568813.3 (emmamglass/PATHGENN): Fatty acid biosynthesis
Organism: Streptococcus suis SC84
36 reactions and 12 genes.
The model file names no subsystems; reactions are grouped by the subsystem or pathway that their identifiers have in BiGG, VMH, KEGG or MetaCyc, so a group may be only a fragment of its pathway.
Gene identifiers with a prefix, such as ssb:SSUBM407_1671, appear to be sequence matches in KEGG and can belong to other species.

1. ACCOACr (rxn38011_c), EC 6.4.1.2
   H2CO3 + ATP + Acetyl-CoA → Malonyl-CoA + ADP + Phosphate + H+  (cytosol)
   Genes: ssb:SSUBM407_1671 or ssb:SSUBM407_1674 or ssb:SSUBM407_1670 or ssb:SSUBM407_1672

2. FabD (rxn30156_c), EC 2.3.1.39, 2.3.1.85, 2.3.1.86
   ACP + H+ + Malonyl-CoA ⇌ Malonyl-acyl-carrierprotein- + CoA  (cytosol)
   Genes: ssb:SSUBM407_1677

3. 3-oxo-hexanoyl-[acyl-carrier protein] synthase (rxn38482_c), EC 2.3.1.179, 2.3.1.180, 2.3.1.41
   Butyryl-ACP + Malonyl-acyl-carrierprotein- ⇌ CO2 + 3-Oxohexanoyl-[acp] + ACP  (cytosol)
   Genes: ssb:SSUBM407_1675

4. 3-Hydroxyhexanoyl-[Acyl-Carrier Protein] Reductase (rxn38484_c), EC 1.1.1.100, 2.3.1.85, 2.3.1.86
   D-3-Hydroxyhexanoyl-[acp] + NADP ⇌ 3-Oxohexanoyl-[acp] + NADPH  (cytosol)
   Genes: ssb:SSUBM407_1477 or ssb:SSUBM407_1676

5. 3-oxoacyl-[acyl-carrier-protein] synthase (rxn31276_c), EC 2.3.1.179, 2.3.1.180, 2.3.1.41
   Myristoyl-ACP + Malonyl-acyl-carrierprotein- ⇌ CO2 + 3-oxohexadecanoyl-acp + ACP  (cytosol)
   Genes: ssb:SSUBM407_1675

6. (3R)-3-Hydroxypalmitoyl-[acyl-carrier-protein]:NADP+ oxidoreductase (rxn31257_c), EC 1.1.1.100, 2.3.1.85, 2.3.1.86
   R-3-hydroxypalmitoyl-acyl-carrierprotein- + NADP + 2 H+ ⇌ 3-oxohexadecanoyl-acp + NADPH  (cytosol)
   Genes: ssb:SSUBM407_1477 or ssb:SSUBM407_1676

7. 3-oxo-decanoyl-[acyl-carrier protein] synthase (rxn38486_c), EC 2.3.1.179, 2.3.1.180, 2.3.1.41
   Octanoyl-ACP + Malonyl-acyl-carrierprotein- ⇌ CO2 + 3-oxodecanoyl-acp + ACP  (cytosol)
   Genes: ssb:SSUBM407_1675

8. (3R)-3-Hydroxydecanoyl-[acyl-carrier-protein]:NADP+ oxidoreductase (rxn31255_c), EC 1.1.1.100, 2.3.1.85, 2.3.1.86
   (R)-3-Hydroxydecanoyl-[acyl-carrier protein] + NADP ⇌ 3-oxodecanoyl-acp + NADPH + H+  (cytosol)
   Genes: ssb:SSUBM407_1477 or ssb:SSUBM407_1676

9. Beta-Ketoacyl-Acp Synthetase (rxn38490_c), EC 2.3.1.179, 2.3.1.180, 2.3.1.41
   Dodecanoyl-ACP + Malonyl-acyl-carrierprotein- ⇌ CO2 + 3-oxotetradecanoyl-acp + ACP  (cytosol)
   Genes: ssb:SSUBM407_1675

10. 3-Oxo-Meristoyl-[Acyl-Carrier Protein] Reductase (rxn38492_c), EC 1.1.1.100, 2.3.1.85, 2.3.1.86
   HMA + NADP ⇌ 3-oxotetradecanoyl-acp + NADPH  (cytosol)
   Genes: ssb:SSUBM407_1477 or ssb:SSUBM407_1676

11. 3-oxo-octanoyl-[acyl-carrier protein] synthase (rxn38485_c), EC 2.3.1.179, 2.3.1.180, 2.3.1.41
   H+ + Hexanoyl-ACP + Malonyl-acyl-carrierprotein- ⇌ CO2 + 3-oxooctanoyl-acp + ACP  (cytosol)
   Genes: ssb:SSUBM407_1675

12. (3R)-3-Hydroxyoctanoyl-[acyl-carrier-protein]:NADP+ oxidoreductase (rxn31256_c), EC 1.1.1.100, 2.3.1.85, 2.3.1.86
   (R)-3-Hydroxyoctanoyl-[acyl-carrier protein] + NADP ⇌ 3-oxooctanoyl-acp + NADPH + H+  (cytosol)
   Genes: ssb:SSUBM407_1477 or ssb:SSUBM407_1676

13. Acetoacetyl-[Acyl-Carrier Protein] Synthase (rxn37965_c), EC 2.3.1.179, 2.3.1.180, 2.3.1.41
   Acetyl-ACP + Malonyl-acyl-carrierprotein- ⇌ CO2 + Acetoacetyl-ACP + ACP  (cytosol)
   Genes: ssb:SSUBM407_1675

14. (3R)-3-Hydroxybutanoyl-[acyl-carrier protein]:NADP+ oxidoreductase (rxn31254_c), EC 1.1.1.100, 2.3.1.85, 2.3.1.86
   (R)-3-Hydroxybutanoyl-[acyl-carrier protein] + NADP ⇌ Acetoacetyl-ACP + NADPH  (cytosol)
   Genes: ssb:SSUBM407_1477 or ssb:SSUBM407_1676

15. 3-oxo-dodecanoyl-[acyl-carrier protein] synthase (rxn38487_c), EC 2.3.1.179, 2.3.1.180, 2.3.1.41
   Decanoyl-ACP + Malonyl-acyl-carrierprotein- ⇌ CO2 + 3-oxododecanoyl-acp + ACP  (cytosol)
   Genes: ssb:SSUBM407_1675

16. 3-Oxo-Dodecanoyl-[Acyl-Carrier Protein] Reductase (rxn38489_c), EC 1.1.1.100, 2.3.1.85, 2.3.1.86
   D-3-Hydroxydodecanoyl-[acp] + NADP ⇌ 3-oxododecanoyl-acp + NADPH  (cytosol)
   Genes: ssb:SSUBM407_1477 or ssb:SSUBM407_1676

17. 3-Oxoacyl-[Acyl-Carrier-Protein] Synthase Homolog (rxn30096_c), EC 2.3.1.-, 2.3.1.179, 2.3.1.41
   H+ + hexadecanoyl-acp + Malonyl-acyl-carrierprotein- ⇌ 3-Oxostearoyl-[acp] + CO2 + ACP  (cytosol)
   Genes: ssb:SSUBM407_1675

18. Fatty-Acyl-Acp Hydrolase (N-C8:0) (rxn34727_c), EC 3.1.2.-, 3.1.2.14
   H2O + Octanoyl-ACP ⇌ octanoate + H+ + ACP  (cytosol)
   Genes: ssb:SSUBM407_1339

19. Fatty-Acyl-Acp Hydrolase (N-C10:0) (rxn34719_c), EC 3.1.2.-, 3.1.2.14
   H2O + Decanoyl-ACP ⇌ Decanoate + H+ + ACP  (cytosol)
   Genes: ssb:SSUBM407_1339

20. 3.1.2.21-RXN (rxn37968_c), EC 3.1.2.14
   H2O + Dodecanoyl-ACP ⇌ ddca + H+ + ACP  (cytosol)
   Genes: ssb:SSUBM407_1339

21. Acetyl-Coa Acp Transacylase (rxn30336_c), EC 2.3.1.179, 2.3.1.180, 2.3.1.38
   Acetyl-CoA + ACP ⇌ CoA + Acetyl-ACP  (cytosol)

22. 2enoyl-acp reductase (c4:0) (rxn31253_c), EC 1.3.1.9, 2.3.1.86
   Butyryl-ACP + NAD ⇌ But-2-enoyl-[acyl-carrier protein] + NADH + 2 H+  (cytosol)
   Genes: ssb:SSUBM407_1678

23. Crotonoyl-[Acyl-Carrier-Protein] Hydratase (rxn31321_c), EC 4.2.1.58
   (R)-3-Hydroxybutanoyl-[acyl-carrier protein] ⇌ H2O + But-2-enoyl-[acyl-carrier protein]  (cytosol)
   Genes: ssb:SSUBM407_1673

24. C-acyltransferase(decarboxylating, oxoacyl- and enoyl-reducing) (rxn31275_c), EC 1.3.1.9, 2.3.1.86
   Myristoyl-ACP + NAD ⇌ (2E)-Tetradecenoyl-[acp] + NADH + 2 H+  (cytosol)
   Genes: ssb:SSUBM407_1678

25. Fatty-Acid Synthase (rxn31326_c), EC 2.3.1.85, 2.3.1.86, 4.2.1.59
   HMA ⇌ H2O + (2E)-Tetradecenoyl-[acp]  (cytosol)
   Genes: ssb:SSUBM407_1673

26. Trans Dodec-2-Enoyl-[Acp] Reductase (rxn25749_c), EC 1.3.1.9, 2.3.1.86
   Dodecanoyl-ACP + NAD ⇌ (2E)-Dodecenoyl-[acp] + NADH + 2 H+  (cytosol)
   Genes: ssb:SSUBM407_1678

27. Fatty-Acid Synthase (rxn31325_c), EC 2.3.1.85, 2.3.1.86, 4.2.1.58
   D-3-Hydroxydodecanoyl-[acp] ⇌ H2O + (2E)-Dodecenoyl-[acp]  (cytosol)
   Genes: ssb:SSUBM407_1673

28. 2enoyl-acp reductase (c16:0) (rxn31277_c), EC 1.3.1.9, 2.3.1.86
   hexadecanoyl-acp + NAD ⇌ (2E)-Hexadecenoyl-[acp] + NADH + H+  (cytosol)
   Genes: ssb:SSUBM407_1678

29. Fatty-Acid Synthase (rxn31327_c), EC 2.3.1.85, 2.3.1.86, 4.2.1.61
   2 H+ + R-3-hydroxypalmitoyl-acyl-carrierprotein- ⇌ H2O + (2E)-Hexadecenoyl-[acp]  (cytosol)
   Genes: ssb:SSUBM407_1673

30. Trans Oct-2-Enoyl-[Acp] Reductase (rxn25746_c), EC 1.3.1.9, 2.3.1.86
   Octanoyl-ACP + NAD ⇌ (2E)-Octenoyl-[acp] + NADH + H+  (cytosol)
   Genes: ssb:SSUBM407_1678

31. Fatty-Acid Synthase (rxn31323_c), EC 2.3.1.85, 2.3.1.86, 4.2.1.58
   (R)-3-Hydroxyoctanoyl-[acyl-carrier protein] ⇌ H2O + (2E)-Octenoyl-[acp]  (cytosol)
   Genes: ssb:SSUBM407_1673

32. 2enoyl-acp reductase (c10:0) (rxn31272_c), EC 1.3.1.9, 2.3.1.86
   Decanoyl-ACP + NAD ⇌ (2E)-Decenoyl-[acp] + NADH + 2 H+  (cytosol)
   Genes: ssb:SSUBM407_1678

33. decenoyl-[acyl-carrier-protein] delta2-trans-delta3-cis-isomerase (rxn07455_c), EC 5.3.3.14
   (2E)-Decenoyl-[acp] ⇌ cis-3-Decenoyl-[acyl-carrier protein]  (cytosol)
   Genes: ssb:SSUBM407_1682

34. Fatty-Acid Synthase (rxn31324_c), EC 2.3.1.85, 2.3.1.86, 4.2.1.58
   (R)-3-Hydroxydecanoyl-[acyl-carrier protein] ⇌ H2O + H+ + (2E)-Decenoyl-[acp]  (cytosol)
   Genes: ssb:SSUBM407_1673

35. Trans Hex-2-Enoyl-[Acp]-Reductase (rxn25745_c), EC 1.3.1.9, 2.3.1.86
   Hexanoyl-ACP + NAD ⇌ (2E)-Hexenoyl-[acp] + NADH + H+  (cytosol)
   Genes: ssb:SSUBM407_1678

36. Fatty-Acid Synthase (rxn31322_c), EC 2.3.1.85, 2.3.1.86, 4.2.1.58
   D-3-Hydroxyhexanoyl-[acp] ⇌ H2O + (2E)-Hexenoyl-[acp]  (cytosol)
   Genes: ssb:SSUBM407_1673